TBE6-bin-03_model_KBase_model (celawson87/reverseEcology): Terpenoid backbone biosynthesis
Organism: an organism or community that the file does not name
6 reactions and 8 genes.
The model file names no subsystems; reactions are grouped by the subsystem or pathway that their identifiers have in BiGG, VMH, KEGG or MetaCyc, so a group may be only a fragment of its pathway.

- NADP + 2-C-methyl-D-erythritol4-phosphate <-> NADPH + H+ + 1-deoxy-D-xylulose5-phosphate in the cytosol_0. 1-Deoxy-D-xylulose-5-phosphate isomeroreductase (EC 1.1.1.267), encoded by TBE6-bin-03.genome.CDS.2052 or TBE6-bin-03.genome.CDS.2229 or TBE6-bin-03.genome.CDS.2054.
- ATP + 4--cytidine5-diphospho-2-C-methyl-D-erythritol <-> ADP + H+ + 2-phospho-4--cytidine5-diphospho-2-C-methyl-D-erythritol in the cytosol_0. ATP 4 Cytidine 5 diphospho 2 C methyl D erythritol 2 phosphotransferase (EC 2.7.1.148), encoded by TBE6-bin-03.genome.CDS.1738.
- Isopentenyldiphosphate + DMAPP -> PPi + H+ + Geranyldiphosphate in the cytosol_0. Dimethylallyl-diphosphate:isopentenyl-diphosphate (EC 2.5.1.1), encoded by (TBE6-bin-03.genome.CDS.1443) and (TBE6-bin-03.genome.CDS.2439).
- Isopentenyldiphosphate + Geranyldiphosphate -> PPi + H+ + Farnesyldiphosphate in the cytosol_0. Geranyl-diphosphate:isopentenyl-diphosphate geranyltrans-transferase (EC 2.5.1.10), encoded by ((TBE6-bin-03.genome.CDS.1443) and (TBE6-bin-03.genome.CDS.2439)) or ((TBE6-bin-03.genome.CDS.2439)).
- Isopentenyldiphosphate + Farnesyldiphosphate -> PPi + H+ + Geranylgeranyl diphosphate in the cytosol_0. trans trans Farnesyl diphosphate isopentenyl diphosphate farnesyltranstransferase (EC 2.5.1.29), encoded by TBE6-bin-03.genome.CDS.1443.
- 8 Isopentenyldiphosphate + Farnesyldiphosphate <-> 8 PPi + 8 H+ + Bactoprenyl diphosphate in the cytosol_0. Undecaprenyl diphosphate synthase (EC 2.5.1.31), encoded by TBE6-bin-03.genome.CDS.2056 or TBE6-bin-03.genome.CDS.2227.

Genes: TBE6-bin-03.genome.CDS.1443, TBE6-bin-03.genome.CDS.2052, TBE6-bin-03.genome.CDS.2229, TBE6-bin-03.genome.CDS.2054, TBE6-bin-03.genome.CDS.1738, TBE6-bin-03.genome.CDS.2439, TBE6-bin-03.genome.CDS.2056, TBE6-bin-03.genome.CDS.2227